Aminobenzoate degradation in Enterococcus faecium EnGen0377
Subsystem of AGORA2 Enterococcus faecium EnGen0377, a genome-scale metabolic model of Enterococcus faecium EnGen0377, version 2.01. It holds 3 reactions and 6 genes.

1. 4-Nitrophenyl phosphate phosphohydrolase, EC 3.1.3.1, 3.1.3.2, 3.1.3.41
   4-nitrophenyl phosphate(2-) + H2O → H+ + phosphate + 4-Hydroxynitrobenzene, p-Nitrophenol  (cytosol)
   Genes: WP_002303943.1 or E6A31_RS02715
   MetaNetX MNXR6332

2. Aryl dialkyl phosphate hydrolase
   Aryl dialkyl phosphate + H2O ⇌ Dialkyl phosphate + H+ + Phenol  (cytosol)
   Genes: I577_RS13785 or WP_002288430.1 or I577_RS13790

3. Mandelonitrile benzaldehyde-lyase
   Benzaldehyde cyanohydrin ⇌ Benzaldehyde + hydrogen cyanide  (cytosol)
   Genes: WP_002336645.1

Genes: WP_002303943.1, E6A31_RS02715, I577_RS13785, WP_002288430.1, I577_RS13790, WP_002336645.1